A KEGG organism pathway
Organism: Streptomyces laculatispora (Prokaryotes > Bacteria > Actinomycetota > Streptomyces)
Genes are placed on KEGG's reference pathway by orthology. The organism may not use every step.
Only part of this genome's gene assignments is listed here.

Reaction sequence 1
(1) Pyruvate => (S)-2-Acetolactate. (S)-2-Acetolactate + CO2 <=> 2 Pyruvate (R00226, EC 2.2.1.6). Catalysed by acetolactate synthase I/III small subunit: ilvN (P8A22_11040), ilvN (P8A22_33510).
(2) (S)-2-Acetolactate <=> 3-Hydroxy-3-methyl-2-oxobutanoic acid (R05071, EC 1.1.1.86). Catalysed by ketol-acid reductoisomerase: ilvC (P8A22_11035), ilvC (P8A22_33515).
(3) 3-Hydroxy-3-methyl-2-oxobutanoic acid => (R)-2,3-Dihydroxy-3-methylbutanoate. (R)-2,3-Dihydroxy-3-methylbutanoate + NADP+ <=> 3-Hydroxy-3-methyl-2-oxobutanoic acid + NADPH + H+ (R04440, EC 1.1.1.86). Catalysed by ketol-acid reductoisomerase: ilvC.
  Alternative to steps 2-3: (S)-2-Acetolactate => (R)-2,3-Dihydroxy-3-methylbutanoate. (R)-2,3-Dihydroxy-3-methylbutanoate + NADP+ <=> (S)-2-Acetolactate + NADPH + H+ (R04439, EC 1.1.1.86). Catalysed by ketol-acid reductoisomerase: ilvC.
(4) (R)-2,3-Dihydroxy-3-methylbutanoate => 3-Methyl-2-oxobutanoic acid. (R)-2,3-Dihydroxy-3-methylbutanoate <=> 3-Methyl-2-oxobutanoic acid + H2O (R04441, EC 4.2.1.9). Catalysed by dihydroxy-acid dehydratase: ilvD (P8A22_22145).
(5) 3-Methyl-2-oxobutanoic acid <=> L-Valine. L-Valine + 2-Oxoglutarate <=> 3-Methyl-2-oxobutanoic acid + L-Glutamate (R01214, EC 2.6.1.42). Catalysed by branched-chain amino acid aminotransferase: P8A22_32255.
(6) New starting compound: 2-Oxobutanoate => (S)-2-Aceto-2-hydroxybutanoate. Pyruvate + 2-Oxobutanoate <=> (S)-2-Aceto-2-hydroxybutanoate + CO2 (R08648, EC 2.2.1.6). Catalysed by acetolactate synthase I/III small subunit: ilvN.
(7) (S)-2-Aceto-2-hydroxybutanoate <=> (R)-3-Hydroxy-3-methyl-2-oxopentanoate (R05069, EC 1.1.1.86). Catalysed by ketol-acid reductoisomerase: ilvC.
(8) (R)-3-Hydroxy-3-methyl-2-oxopentanoate => (R)-2,3-Dihydroxy-3-methylpentanoate. (R)-2,3-Dihydroxy-3-methylpentanoate + NADP+ <=> (R)-3-Hydroxy-3-methyl-2-oxopentanoate + NADPH + H+ (R05068, EC 1.1.1.86). Catalysed by ketol-acid reductoisomerase: ilvC.
(9) (R)-2,3-Dihydroxy-3-methylpentanoate => (S)-3-Methyl-2-oxopentanoic acid. (R)-2,3-Dihydroxy-3-methylpentanoate <=> (S)-3-Methyl-2-oxopentanoic acid + H2O (R05070, EC 4.2.1.9). Catalysed by dihydroxy-acid dehydratase: ilvD.
(10) (S)-3-Methyl-2-oxopentanoic acid <=> L-Isoleucine. L-Isoleucine + 2-Oxoglutarate <=> (S)-3-Methyl-2-oxopentanoic acid + L-Glutamate (R02199, EC 2.6.1.42). Catalysed by branched-chain amino acid aminotransferase: P8A22_32255.

Reaction sequence 2 (genes listed for only part of it)
(1) L-Aspartate => 4-Phospho-L-aspartate. ATP + L-Aspartate <=> ADP + 4-Phospho-L-aspartate (R00480, EC 2.7.2.4). Catalysed by aspartate kinase: P8A22_21260.
(2) 4-Phospho-L-aspartate => L-Aspartate 4-semialdehyde. L-Aspartate 4-semialdehyde + Orthophosphate + NADP+ <=> 4-Phospho-L-aspartate + NADPH + H+ (R02291, EC 1.2.1.11). Catalysed by aspartate-semialdehyde dehydrogenase: P8A22_21265.
(3) L-Aspartate 4-semialdehyde => (2S,4S)-4-Hydroxy-2,3,4,5-tetrahydrodipicolinate. L-Aspartate 4-semialdehyde + Pyruvate <=> (2S,4S)-4-Hydroxy-2,3,4,5-tetrahydrodipicolinate + H2O (R10147, EC 4.3.3.7). Catalysed by 4-hydroxy-tetrahydrodipicolinate synthase: P8A22_07165.
(4) (2S,4S)-4-Hydroxy-2,3,4,5-tetrahydrodipicolinate => 2,3,4,5-Tetrahydrodipicolinate. 2,3,4,5-Tetrahydrodipicolinate + NAD+ + H2O <=> (2S,4S)-4-Hydroxy-2,3,4,5-tetrahydrodipicolinate + NADH + H+ (R04198, EC 1.17.1.8). Catalysed by 4-hydroxy-tetrahydrodipicolinate reductase: dapB (P8A22_09865). Alternatively: 2,3,4,5-Tetrahydrodipicolinate + NADP+ + H2O <=> (2S,4S)-4-Hydroxy-2,3,4,5-tetrahydrodipicolinate + NADPH + H+ (R04199, EC 1.17.1.8). Catalysed by 4-hydroxy-tetrahydrodipicolinate reductase: dapB.
(5) 2,3,4,5-Tetrahydrodipicolinate => N-Succinyl-2-L-amino-6-oxoheptanedioate. Succinyl-CoA + 2,3,4,5-Tetrahydrodipicolinate + H2O <=> CoA + N-Succinyl-2-L-amino-6-oxoheptanedioate (R04365, EC 2.3.1.117). Catalysed by 2,3,4,5-tetrahydropyridine-2,6-dicarboxylate N-succinyltransferase: dapD (P8A22_29835).
(6) N-Succinyl-2-L-amino-6-oxoheptanedioate => N-Succinyl-LL-2,6-diaminoheptanedioate. Reaction R04475.
(7) N-Succinyl-LL-2,6-diaminoheptanedioate => LL-2,6-Diaminoheptanedioate. N-Succinyl-LL-2,6-diaminoheptanedioate + H2O <=> Succinate + LL-2,6-Diaminoheptanedioate (R02734, EC 3.5.1.18). Catalysed by succinyl-diaminopimelate desuccinylase: dapE (P8A22_13190).
(8) LL-2,6-Diaminoheptanedioate <=> meso-2,6-Diaminoheptanedioate (R02735, EC 5.1.1.7). Catalysed by diaminopimelate epimerase: dapF (P8A22_09605).
(9) meso-2,6-Diaminoheptanedioate => L-Lysine. meso-2,6-Diaminoheptanedioate <=> L-Lysine + CO2 (R00451, EC 4.1.1.20). Catalysed by diaminopimelate decarboxylase: lysA (P8A22_12030).

Reaction sequence 3 (genes listed for only part of it)
(1) 5-Phospho-alpha-D-ribose 1-diphosphate => 1-(5-Phospho-D-ribosyl)-ATP. 1-(5-Phospho-D-ribosyl)-ATP + Diphosphate <=> ATP + 5-Phospho-alpha-D-ribose 1-diphosphate (R01071, EC 2.4.2.17). Catalysed by ATP phosphoribosyltransferase: hisG (P8A22_32865).
(2) 1-(5-Phospho-D-ribosyl)-ATP => Phosphoribosyl-AMP. Reaction R04035.
(3) Phosphoribosyl-AMP => 5-(5-Phospho-D-ribosylaminoformimino)-1-(5-phosphoribosyl)-imidazole-4-carboxamide. Phosphoribosyl-AMP + H2O <=> 5-(5-Phospho-D-ribosylaminoformimino)-1-(5-phosphoribosyl)-imidazole-4-carboxamide (R04037, EC 3.5.4.19). Catalysed by phosphoribosyl-AMP cyclohydrolase: hisI (P8A22_29070).
(4) 5-(5-Phospho-D-ribosylaminoformimino)-1-(5-phosphoribosyl)-imidazole-4-carboxamide <=> N-(5'-Phospho-D-1'-ribulosylformimino)-5-amino-1-(5''-phospho-D-ribosyl)-4-imidazolecarboxamide (R04640, EC 5.3.1.16). Catalysed by phosphoribosyl isomerase A: priA (P8A22_29020).
(5) N-(5'-Phospho-D-1'-ribulosylformimino)-5-amino-1-(5''-phospho-D-ribosyl)-4-imidazolecarboxamide => D-erythro-1-(Imidazol-4-yl)glycerol 3-phosphate. N-(5'-Phospho-D-1'-ribulosylformimino)-5-amino-1-(5''-phospho-D-ribosyl)-4-imidazolecarboxamide + L-Glutamine <=> D-erythro-1-(Imidazol-4-yl)glycerol 3-phosphate + 1-(5'-Phosphoribosyl)-5-amino-4-imidazolecarboxamide + L-Glutamate (R04558, EC 4.3.2.10). Catalysed by imidazole glycerol-phosphate synthase subunit HisF: hisF (P8A22_29030); imidazole glycerol-phosphate synthase subunit HisH: hisH (P8A22_29015).
(6) D-erythro-1-(Imidazol-4-yl)glycerol 3-phosphate => 3-(Imidazol-4-yl)-2-oxopropyl phosphate. D-erythro-1-(Imidazol-4-yl)glycerol 3-phosphate <=> 3-(Imidazol-4-yl)-2-oxopropyl phosphate + H2O (R03457, EC 4.2.1.19). Catalysed by imidazoleglycerol-phosphate dehydratase: hisB (P8A22_29005).
(7) 3-(Imidazol-4-yl)-2-oxopropyl phosphate => L-Histidinol phosphate. Reaction R03243.
(8) L-Histidinol phosphate => L-Histidinol. L-Histidinol phosphate + H2O <=> L-Histidinol + Orthophosphate (R03013, EC 3.1.3.15). Catalysed by histidinol-phosphatase: hisN (P8A22_12755).
(9) L-Histidinol => L-Histidinal. L-Histidinol + NAD+ <=> L-Histidinal + NADH + H+ (R03012, EC 1.1.1.23). Catalysed by histidinol dehydrogenase: hisD (P8A22_28995).
(10) L-Histidinal => L-Histidine. L-Histidinal + H2O + NAD+ <=> L-Histidine + NADH + H+ (R01163, EC 1.1.1.23). Catalysed by histidinol dehydrogenase: hisD.

Reaction sequence 4
(1) D-Fructose 6-phosphate + D-Glyceraldehyde 3-phosphate <=> D-Erythrose 4-phosphate + D-Xylulose 5-phosphate (R01067, EC 2.2.1.1). Catalysed by transketolase: tkt (P8A22_29695).
(2) D-Erythrose 4-phosphate + D-Fructose 6-phosphate <=> Sedoheptulose 7-phosphate + D-Glyceraldehyde 3-phosphate. Sedoheptulose 7-phosphate + D-Glyceraldehyde 3-phosphate <=> D-Erythrose 4-phosphate + D-Fructose 6-phosphate (R08575, EC 2.2.1.2). Catalysed by transaldolase: tal (P8A22_29690).
(3) Sedoheptulose 7-phosphate + D-Glyceraldehyde 3-phosphate <=> D-Ribose 5-phosphate + D-Xylulose 5-phosphate (R01641, EC 2.2.1.1). Catalysed by transketolase: tkt.
(4) D-Xylulose 5-phosphate <=> D-Ribulose 5-phosphate. D-Ribulose 5-phosphate <=> D-Xylulose 5-phosphate (R01529, EC 5.1.3.1). Catalysed by ribulose-phosphate 3-epimerase: rpe (P8A22_32695).
(5) D-Ribulose 5-phosphate <=> D-Ribose 5-phosphate. D-Ribose 5-phosphate <=> D-Ribulose 5-phosphate (R01056, EC 5.3.1.6). Catalysed by ribose 5-phosphate isomerase B: P8A22_26180.

Reaction sequence 5 (genes listed for only part of it)
(1) L-Glutamate => N-Acetyl-L-glutamate. Acetyl-CoA + L-Glutamate <=> CoA + N-Acetyl-L-glutamate (R00259, EC 2.3.1.1). Catalysed by glutamate N-acetyltransferase / amino-acid N-acetyltransferase: argJ (P8A22_32070); N-acetylglutamate synthase: P8A22_13215.
(2) N-Acetyl-L-glutamate => N-Acetyl-L-glutamate 5-phosphate. ATP + N-Acetyl-L-glutamate <=> ADP + N-Acetyl-L-glutamate 5-phosphate (R02649, EC 2.7.2.8). Catalysed by acetylglutamate kinase: argB (P8A22_05725), argB (P8A22_32075).
(3) N-Acetyl-L-glutamate 5-phosphate => N-Acetyl-L-glutamate 5-semialdehyde. N-Acetyl-L-glutamate 5-semialdehyde + Orthophosphate + NADP+ <=> N-Acetyl-L-glutamate 5-phosphate + NADPH + H+ (R03443, EC 1.2.1.38). Catalysed by N-acetyl-gamma-glutamyl-phosphate reductase: argC (P8A22_32065).
(4) N-Acetyl-L-glutamate 5-semialdehyde => N-Acetylornithine. Reaction R02283.
(5) N-Acetylornithine => L-Ornithine. N-Acetylornithine + L-Glutamate <=> L-Ornithine + N-Acetyl-L-glutamate (R02282, EC 2.3.1.35). Catalysed by glutamate N-acetyltransferase / amino-acid N-acetyltransferase: argJ.

Reaction sequence 6 (genes listed for only part of it)
(1) Glycerone phosphate <=> D-Glyceraldehyde 3-phosphate. D-Glyceraldehyde 3-phosphate <=> Glycerone phosphate (R01015, EC 5.3.1.1). Catalysed by triosephosphate isomerase (TIM): tpiA (P8A22_29645).
(2) D-Glyceraldehyde 3-phosphate <=> 3-Phospho-D-glyceroyl phosphate. D-Glyceraldehyde 3-phosphate + Orthophosphate + NAD+ <=> 3-Phospho-D-glyceroyl phosphate + NADH + H+ (R01061, EC 1.2.1.12). Catalysed by glyceraldehyde 3-phosphate dehydrogenase (phosphorylating): gap (P8A22_29635).
(3) 3-Phospho-D-glyceroyl phosphate <=> 3-Phospho-D-glycerate. Reaction R01512.
(4) 3-Phospho-D-glycerate <=> 2-Phospho-D-glycerate. Reaction R01518.
(5) 2-Phospho-D-glycerate <=> Phosphoenolpyruvate. 2-Phospho-D-glycerate <=> Phosphoenolpyruvate + H2O (R00658, EC 4.2.1.11). Catalysed by enolase 1/2/3: eno (P8A22_23680).
(6) Phosphoenolpyruvate => Pyruvate. ATP + Pyruvate <=> ADP + Phosphoenolpyruvate (R00200, EC 2.7.1.40). Catalysed by pyruvate kinase: pyk (P8A22_11670), pyk (P8A22_29295).

Reaction sequence 7
(1) 3-Phospho-D-glycerate <=> 3-Phosphonooxypyruvate. 3-Phospho-D-glycerate + NAD+ <=> 3-Phosphonooxypyruvate + NADH + H+ (R01513, EC 1.1.1.95). Catalysed by D-3-phosphoglycerate dehydrogenase / 2-oxoglutarate reductase: serA (P8A22_11030).
(2) 3-Phosphonooxypyruvate <=> O-Phospho-L-serine. O-Phospho-L-serine + 2-Oxoglutarate <=> 3-Phosphonooxypyruvate + L-Glutamate (R04173, EC 2.6.1.52). Catalysed by phosphoserine aminotransferase: serC (P8A22_16885).
(3) O-Phospho-L-serine => L-Serine. O-Phospho-L-serine + H2O <=> L-Serine + Orthophosphate (R00582, EC 3.1.3.3). Catalysed by phosphoserine phosphatase: serB (P8A22_30445).

Reaction sequence 8 (genes listed for only part of it)
(1) Oxaloacetate + Acetyl-CoA => Citrate. Citrate + CoA <=> Acetyl-CoA + H2O + Oxaloacetate (R00351, EC 2.3.3.1). Catalysed by citrate synthase: P8A22_09395.
(2) Citrate => Isocitrate. Citrate <=> cis-Aconitate + H2O (R01325, EC 4.2.1.3). Catalysed by aconitate hydratase A / 2-methylisocitrate dehydratase: acnA (P8A22_08010). Then: Isocitrate <=> cis-Aconitate + H2O (R01900, EC 4.2.1.3). Catalysed by aconitate hydratase A / 2-methylisocitrate dehydratase: acnA. Alternatively: Citrate <=> Isocitrate (R01324, EC 4.2.1.3). Catalysed by aconitate hydratase A / 2-methylisocitrate dehydratase: acnA.
(3) Isocitrate => 2-Oxoglutarate. Reaction R01899 then R00268 or R00267 or R00709.

Reaction sequence 9 (genes listed for only part of it)
(1) L-Glutamate => L-Glutamyl 5-phosphate. ATP + L-Glutamate <=> ADP + L-Glutamyl 5-phosphate (R00239, EC 2.7.2.11). Catalysed by glutamate 5-kinase: proB (P8A22_26400).
(2) L-Glutamyl 5-phosphate => L-Glutamate 5-semialdehyde. Reaction R03313.
(3) L-Glutamate 5-semialdehyde => (S)-1-Pyrroline-5-carboxylate. L-Glutamate 5-semialdehyde <=> (S)-1-Pyrroline-5-carboxylate + H2O (R03314). Non-enzymatic.
(4) (S)-1-Pyrroline-5-carboxylate => L-Proline. L-Proline + NADP+ <=> (S)-1-Pyrroline-5-carboxylate + NADPH + H+ (R01251, EC 1.5.1.2). Catalysed by pyrroline-5-carboxylate reductase: proC (P8A22_22175).

Reaction sequence 10 (genes listed for only part of it)
(1) Phosphoenolpyruvate + D-Erythrose 4-phosphate => 2-Dehydro-3-deoxy-D-arabino-heptonate 7-phosphate. Phosphoenolpyruvate + D-Erythrose 4-phosphate + H2O <=> 2-Dehydro-3-deoxy-D-arabino-heptonate 7-phosphate + Orthophosphate (R01826, EC 2.5.1.54). Catalysed by 3-deoxy-7-phosphoheptulonate synthase: P8A22_28655.
(2) 2-Dehydro-3-deoxy-D-arabino-heptonate 7-phosphate => 3-Dehydroquinate. 2-Dehydro-3-deoxy-D-arabino-heptonate 7-phosphate <=> 3-Dehydroquinate + Orthophosphate (R03083, EC 4.2.3.4). Catalysed by shikimate kinase / 3-dehydroquinate synthase: aroB (P8A22_32575).
(3) 3-Dehydroquinate => 3-Dehydroshikimate. 3-Dehydroquinate <=> 3-Dehydroshikimate + H2O (R03084, EC 4.2.1.10). Catalysed by 3-dehydroquinate dehydratase II: aroQ (P8A22_32580).
(4) 3-Dehydroshikimate => Shikimate. Reaction R02413.
(5) Shikimate => Shikimate 3-phosphate. ATP + Shikimate <=> ADP + Shikimate 3-phosphate (R02412, EC 2.7.1.71). Catalysed by shikimate kinase / 3-dehydroquinate synthase: aroB.
(6) Shikimate 3-phosphate => 5-O-(1-Carboxyvinyl)-3-phosphoshikimate. Phosphoenolpyruvate + Shikimate 3-phosphate <=> Orthophosphate + 5-O-(1-Carboxyvinyl)-3-phosphoshikimate (R03460, EC 2.5.1.19). Catalysed by 3-phosphoshikimate 1-carboxyvinyltransferase: aroA (P8A22_10060), aroA (P8A22_12735).
(7) 5-O-(1-Carboxyvinyl)-3-phosphoshikimate => Chorismate. 5-O-(1-Carboxyvinyl)-3-phosphoshikimate <=> Chorismate + Orthophosphate (R01714, EC 4.2.3.5). Catalysed by chorismate synthase: aroC (P8A22_32570).

Reaction sequence 11
(1) Chorismate => Anthranilate. Chorismate + Ammonia <=> Anthranilate + Pyruvate + H2O (R00985, EC 4.1.3.27). Catalysed by anthranilate synthase component I: P8A22_29075. Alternatively: Chorismate + L-Glutamine <=> Anthranilate + Pyruvate + L-Glutamate (R00986, EC 4.1.3.27). Catalysed by anthranilate synthase component I: P8A22_29075.
(2) Anthranilate => N-(5-Phospho-D-ribosyl)anthranilate. N-(5-Phospho-D-ribosyl)anthranilate + Diphosphate <=> Anthranilate + 5-Phospho-alpha-D-ribose 1-diphosphate (R01073, EC 2.4.2.18). Catalysed by anthranilate phosphoribosyltransferase: trpD (P8A22_28520).
(3) N-(5-Phospho-D-ribosyl)anthranilate <=> 1-(2-Carboxyphenylamino)-1-deoxy-D-ribulose 5-phosphate (R03509, EC 5.3.1.24). Catalysed by phosphoribosyl isomerase A: priA.
(4) 1-(2-Carboxyphenylamino)-1-deoxy-D-ribulose 5-phosphate => Indoleglycerol phosphate. 1-(2-Carboxyphenylamino)-1-deoxy-D-ribulose 5-phosphate <=> Indoleglycerol phosphate + CO2 + H2O (R03508, EC 4.1.1.48). Catalysed by indole-3-glycerol phosphate synthase: trpC (P8A22_29095).
(5) Indoleglycerol phosphate => L-Tryptophan. L-Serine + Indoleglycerol phosphate <=> L-Tryptophan + D-Glyceraldehyde 3-phosphate + H2O (R02722, EC 4.2.1.20). Catalysed by tryptophan synthase alpha chain: trpA (P8A22_29110); tryptophan synthase beta chain: trpB (P8A22_29105).

Reaction sequence 12 (genes listed for only part of it)
(1) Chorismate <=> Prephenate (R01715, EC 5.4.99.5). Catalysed by chorismate mutase: aroH (P8A22_30700).
(2) Prephenate => Phenylpyruvate. Prephenate <=> Phenylpyruvate + H2O + CO2 (R01373, EC 4.2.1.51). Catalysed by prephenate dehydratase: pheA (P8A22_19230).
(3) Phenylpyruvate => L-Phenylalanine. Reaction R00694.

Further reactions
  L-Homoserine => O-Phospho-L-homoserine. ATP + L-Homoserine <=> ADP + O-Phospho-L-homoserine (R01771, EC 2.7.1.39). Catalysed by homoserine kinase: thrB (P8A22_12015).
  L-Homocysteine => L-Methionine. 5-Methyltetrahydrofolate + L-Homocysteine <=> Tetrahydrofolate + L-Methionine (R00946, EC 2.1.1.13). Catalysed by 5-methyltetrahydrofolate--homocysteine methyltransferase: metH (P8A22_31590).
  N-(L-Arginino)succinate => L-Arginine + Fumarate. N-(L-Arginino)succinate <=> Fumarate + L-Arginine (R01086, EC 4.3.2.1). Catalysed by argininosuccinate lyase: argH (P8A22_32110), argH (P8A22_33490).
  L-Threonine => 2-Oxobutanoate. L-Threonine <=> 2-Oxobutanoate + Ammonia (R00996, EC 4.3.1.19). Catalysed by threonine dehydratase: ilvA (P8A22_14140).
  L-Methionine => S-Adenosyl-L-methionine. Orthophosphate + Diphosphate + S-Adenosyl-L-methionine <=> ATP + L-Methionine + H2O (R00177, EC 2.5.1.6). Catalysed by S-adenosylmethionine synthetase: metK (P8A22_32670).
  D-Fructose 6-phosphate <=> D-Fructose 1,6-bisphosphate. ATP + D-Fructose 6-phosphate <=> ADP + D-Fructose 1,6-bisphosphate (R00756, EC 2.7.1.11). Catalysed by ATP-dependent phosphofructokinase / diphosphate-dependent phosphofructokinase: P8A22_28635, P8A22_34285.
  (R)-2-Methylmalate => 2-Methylmaleate. (R)-2-Methylmalate <=> 2-Methylmaleate + H2O (R03896, EC 4.2.1.35). Catalysed by 3-isopropylmalate/(R)-2-methylmalate dehydratase large subunit: leuC (P8A22_10640); 3-isopropylmalate/(R)-2-methylmalate dehydratase small subunit: leuD (P8A22_10635).
  2-Methylmaleate => D-erythro-3-Methylmalate. 2-Methylmaleate + H2O <=> D-erythro-3-Methylmalate (R03898, EC 4.2.1.35). Catalysed by 3-isopropylmalate/(R)-2-methylmalate dehydratase large subunit: leuC; 3-isopropylmalate/(R)-2-methylmalate dehydratase small subunit: leuD.
  L-Arogenate => L-Phenylalanine. L-Arogenate <=> L-Phenylalanine + H2O + CO2 (R00691, EC 4.2.1.51). Catalysed by prephenate dehydratase: pheA.
  L-Aspartate 4-semialdehyde => L-2,4-Diaminobutanoate. L-Glutamate + L-Aspartate 4-semialdehyde <=> 2-Oxoglutarate + L-2,4-Diaminobutanoate (R06977, EC 2.6.1.76). Catalysed by diaminobutyrate-2-oxoglutarate transaminase: P8A22_09575.
  3-Methyl-2-oxobutanoic acid => alpha-Isopropylmalate. alpha-Isopropylmalate + CoA <=> Acetyl-CoA + 3-Methyl-2-oxobutanoic acid + H2O (R01213, EC 2.3.3.13). Catalysed by 2-isopropylmalate synthase: P8A22_25310.
  alpha-Isopropylmalate => (2R,3S)-3-Isopropylmalate. (2R,3S)-3-Isopropylmalate <=> alpha-Isopropylmalate (R10170, EC 4.2.1.33). Catalysed by 3-isopropylmalate/(R)-2-methylmalate dehydratase large subunit: leuC; 3-isopropylmalate/(R)-2-methylmalate dehydratase small subunit: leuD.
  L-Aspartate => L-Alanine. L-Aspartate <=> L-Alanine + CO2 (R00397, EC 4.1.1.12). Catalysed by aspartate 4-decarboxylase: P8A22_25320.
  L-Aspartate => L-Asparagine. ATP + L-Aspartate + L-Glutamine + H2O <=> AMP + Diphosphate + L-Asparagine + L-Glutamate (R00578, EC 6.3.5.4). Catalysed by asparagine synthase (glutamine-hydrolysing): asnB (P8A22_34540).
  L-Glutamate => L-Glutamine. ATP + L-Glutamate + Ammonia <=> ADP + Orthophosphate + L-Glutamine (R00253, EC 6.3.1.2). Catalysed by glutamine synthetase: glnA (P8A22_28055), glnII (P8A22_28205), glnA (P8A22_28250), P8A22_31850.
  L-Glutamine => L-Glutamate. 2 L-Glutamate + NADP+ <=> L-Glutamine + 2-Oxoglutarate + NADPH + H+ (R00114, EC 1.4.1.13). Catalysed by glutamate synthase (NADPH) large chain: gltB (P8A22_29165).
  Glycine <=> L-Serine. 5,10-Methylenetetrahydrofolate + Glycine + H2O <=> Tetrahydrofolate + L-Serine (R00945, EC 2.1.2.1). Catalysed by glycine hydroxymethyltransferase: glyA (P8A22_11260), glyA (P8A22_11975).
  L-Serine => Pyruvate. L-Serine <=> Pyruvate + Ammonia (R00220, EC 4.3.1.19). Catalysed by threonine dehydratase: ilvA.
  2-Oxoglutarate <=> L-Glutamate. L-Alanine + 2-Oxoglutarate <=> Pyruvate + L-Glutamate (R00258, EC 2.6.1.2). Catalysed by alanine-synthesizing transaminase: P8A22_29460.
  (S)-1-Pyrroline-5-carboxylate => L-Proline. L-Proline + NAD+ <=> (S)-1-Pyrroline-5-carboxylate + NADH + H+ (R01248, EC 1.5.1.2). Catalysed by pyrroline-5-carboxylate reductase: proC.
  L-Histidinol => L-Histidine. L-Histidinol + 2 NAD+ + H2O <=> L-Histidine + 2 NADH + 2 H+ (R01158, EC 1.1.1.23). Catalysed by histidinol dehydrogenase: hisD.
  L-Leucine <=> 4-Methyl-2-oxopentanoate. L-Leucine + 2-Oxoglutarate <=> 4-Methyl-2-oxopentanoate + L-Glutamate (R01090, EC 2.6.1.42). Catalysed by branched-chain amino acid aminotransferase: P8A22_32255.

This pathway is Biosynthesis of amino acids - Streptomyces laculatispora.
KEGG pathway slai01230
Class: Pathway map

Modules complete in this genome
  Valine/isoleucine biosynthesis, pyruvate => valine / 2-oxobutanoate => isoleucine (M00019)
  Serine biosynthesis, glycerate-3P => serine (M00020)
  Histidine biosynthesis, PRPP => histidine (M00026)
  Ornithine biosynthesis, glutamate => ornithine (M00028)
  Ectoine biosynthesis, aspartate => ectoine (M00033)
  Citrate cycle, first carbon oxidation, oxaloacetate => 2-oxoglutarate (M00010)
  Glycolysis, core module involving three-carbon compounds (M00002)
  Pentose phosphate pathway, non-oxidative phase, fructose-6P => ribose-5P (M00007)
  Proline biosynthesis, glutamate => proline (M00015)
  Lysine biosynthesis, succinyl-DAP pathway, aspartate => lysine (M00016)
  Isoleucine biosynthesis, threonine => 2-oxobutanoate => isoleucine (M00570)
  Leucine biosynthesis, 2-oxoisovalerate => 2-oxoisocaproate (M00432)
